272947.5 (emmamglass/PATHGENN): Benzoate degradation
Organism: Rickettsia prowazekii str. Madrid E
3 reactions and 3 genes.
The model file names no subsystems; reactions are grouped by the subsystem or pathway that their identifiers have in BiGG, VMH, KEGG or MetaCyc, so a group may be only a fragment of its pathway.
Gene identifiers with a prefix, such as rot:FIV09_13230, appear to be sequence matches in KEGG and can belong to other species.

- 3-oxoadipate-enol-lactone + H2O <-> 3-Oxoadipate + H+ in the cytosol. 4-Carboxymethylbut-3-en-4-olide enol-lactonohydrolase (EC 3.1.1.24), encoded by rot:FIV09_13230.
- Protocatechuate + O2 -> 3-Carboxy-cis,cis-muconate + 2 H+ in the cytosol. Protocatechuate:oxygen 3,4-oxidoreductase (decyclizing) (EC 1.13.11.3), encoded by rpo:MA1_01920.
- 3-Hydroxypimelyl-CoA + NAD <-> 3-Ketopimelyl-CoA + NADH + H+ in the cytosol. 3-hydroxypimeloyl-CoA:NAD+ oxidoreductase (EC 1.1.1.259), encoded by rpr:RP560.